One subsystem of Path2Models BMID000000141136, a genome-scale metabolic model of Methanococcus maripaludis X1: 4 reactions and 5 genes.
The model assigns no subsystems; reactions are grouped by the KEGG pathway of their KEGG reaction, so a group may be only a fragment of its pathway. Arrows are two-way because the pipeline did not curate directions.

reaction | equation | compartment | EC | gene rule | PMID
3,4-Dihydroxy-L-phenylalanine carboxy-lyase | H(+) + L-dopa zwitterion <=> CO(2) + dopamine | intracellular | 4.1.1.25, 4.1.1.28 | mfnA | -
L-tyrosine carboxy-lyase (tyramine-forming) | H(+) + L-tyrosine zwitterion <=> CO(2) + tyramine | intracellular | 4.1.1.25, 4.1.1.28 | mfnA or MetaCyc_GH1C_146_MONOMER | -
L-tyrosine:2-oxoglutarate aminotransferase | 2-oxoglutarate + L-tyrosine zwitterion <=> 3-(4-hydroxyphenyl)pyruvate + L-glutamate | intracellular | 2.6.1.1, 2.6.1.5, 2.6.1.57, 2.6.1.9 | GYY_RS06050 or hisC or MetaCyc_GH1C_103_MONOMER | -
L-Tyrosine:oxygen oxidoreductase (deaminating) | H(+) + H2O + dioxygen + L-tyrosine zwitterion <=> H(+) + NH4(+) + 3-(4-hydroxyphenyl)pyruvate + hydrogen peroxide | intracellular | 1.4.3.2 | GYY_RS06050 or hisC | -

Genes: mfnA, GYY_RS06050, hisC, MetaCyc_GH1C_103_MONOMER, MetaCyc_GH1C_146_MONOMER

Subsystem: Isoquinoline alkaloid biosynthesis